One subsystem of Gut microbiome atlas model msp_0479, a genome-scale metabolic model of [Eubacterium] sp. Marseille-P5640 (metagenomic species pangenome msp_0479): 23 reactions.
The model file names no subsystems; reactions are grouped by the subsystem or pathway that their identifiers have in BiGG, VMH, KEGG or MetaCyc, so a group may be only a fragment of its pathway.

1. Hexosaminidase, EC 3.2.1.52
   H2O + Chitobiose → 2 N-Acetyl-D-glucosamine  (cytosol)

2. ATP:N-acetyl-D-glucosamine 6-phosphotransferase, EC 2.7.1.59
   ATP + N-Acetyl-D-glucosamine → ADP + N-Acetyl-D-glucosamine 6-phosphate  (cytosol)

3. N-Acetyl-D-glucosamine-6-phosphate amidohydrolase, EC 3.5.1.25
   H2O + N-Acetyl-D-glucosamine 6-phosphate → Acetate + D-Glucosamine phosphate  (cytosol)

4. D-Glucosamine-6-phosphate ketol-isomerase(deaminating), EC 3.5.99.6
   H2O + D-Glucosamine phosphate ⇌ NH3 + D-fructose-6-phosphate  (cytosol)

5. D-Glucosamine 1-phosphate 1,6-phosphomutase, EC 5.4.2.10, 5.4.2.2
   D-Glucosamine1-phosphate ⇌ D-Glucosamine phosphate  (cytosol)

6. N-Acetyl-D-glucosamine 6-phosphate 2-epimerase, EC 5.1.3.9
   N-Acetyl-D-glucosamine 6-phosphate ⇌ N-Acetylmannosamine 6-phosphate  (cytosol)

7. N-Acetylneuraminate 9-phosphate pyruvate-lyase, EC 2.5.1.56, 2.5.1.57
   H2O + Phosphoenolpyruvate + N-Acetylmannosamine 6-phosphate → Phosphate + H+ + N-Acetylneuraminate 9-phosphate  (cytosol)

8. ATP:D-glucosamine phosphotransferase, EC 2.7.1.1, 2.7.1.8
   ATP + GLUM → ADP + D-Glucosamine phosphate  (cytosol)

9. CDPglucose 4,6-hydro-lyase, EC 4.2.1.45
   CDP-glucose → H2O + CDP-4-dehydro-6-deoxy-D-glucose  (cytosol)

10. Acetyl-CoA:D-glucosamine-1-phosphate N-acetyltransferase, EC 2.3.1.157, 2.3.1.4
   Acetyl-CoA + D-Glucosamine1-phosphate → CoA + H+ + N-Acetyl-D-glucosamine1-phosphate  (cytosol)

11. UTP:N-acetyl-alpha-D-glucosamine-1-phosphate uridylyltransferase, EC 2.7.7.23
   UTP + N-Acetyl-D-glucosamine1-phosphate ⇌ PPi + UDP-N-acetylglucosamine  (cytosol)

12. UDP-N-acetyl-D-glucosamine 2-epimerase, EC 5.1.3.14
   UDP-N-acetylglucosamine ⇌ UDP-N-acetyl-D-mannosamine  (cytosol)

13. rxn01953, EC 3.1.4.-, 5.1.3.14
   H2O + UDP-N-acetyl-D-mannosamine → UDP + N-Acetyl-D-mannosamine  (cytosol)

14. N-Acetylneuraminate pyruvate-lyase (pyruvate-phosphorylating), EC 2.5.1.56, 4.1.3.19
   H2O + Phosphoenolpyruvate + N-Acetyl-D-mannosamine → Phosphate + H+ + Neu5Ac  (cytosol)

15. UDP-N-acetyl-D-mannosamine:NAD+ 1-oxidoreductase, EC 1.1.1.-
   H2O + 2 NAD + UDP-N-acetyl-D-mannosamine → 2 NADH + 3 H+ + UDP-N-acetyl-D-mannosaminouronate  (cytosol)

16. Phosphoenolpyruvate:UDP-N-acetyl-D-glucosamine, EC 2.5.1.7
   UDP-N-acetylglucosamine + Phosphoenolpyruvate ⇌ Phosphate + H+ + UDP-N-acetylglucosamine enolpyruvate  (cytosol)

17. UDP-N-acetylmuramate:NADP+ oxidoreductase, EC 1.1.1.158
   NADH + H+ + UDP-N-acetylglucosamine enolpyruvate → NAD + UDP-MurNAc  (cytosol)

18. UDP-N-acetylmuramate:NADP+ oxidoreductase, EC 1.1.1.158
   NADPH + H+ + UDP-N-acetylglucosamine enolpyruvate → NADP + UDP-MurNAc  (cytosol)

19. rxn04703, EC 1.1.1.-
   H2O + 2 NAD + UDP-N-acetyl-D-galactosamine → 2 NADH + 3 H+ + UDP-N-acetyl-D-galactosaminuronic acid  (cytosol)

20. rxn07474, EC 2.6.1.-
   2-Oxoglutarate + UDP-L-Ara4N → L-Glutamate + UDP-L-Ara4O  (cytosol)

21. rxn07476, EC 2.7.8.-
   Undecaprenylphosphate + UDP-L-Ara4FN ⇌ UDP + Undecaprenyl phosphate alpha-L-Ara4FN  (cytosol)

22. Protein-N(pai)-phosphohistidine:sugar N(pai)-phosphotransferase, EC 2.7.1.69
   N-Acetylmuramate + Protein N-pros-phosphohistidine ⇌ Protein histidine + MurNAc 6-phosphate  (cytosol)

23. N-acetylmuramate 6-phosphate hydrolase, EC 4.2.1.126
   H2O + MurNAc 6-phosphate → D-Lactate + N-Acetyl-D-glucosamine 6-phosphate  (cytosol)

Subsystem: Amino sugar and nucleotide sugar metabolism